# Xylene degradation - Burkholderia pseudomallei NCTC 13179
KEGG pathway bpk00622
Organism: Burkholderia pseudomallei NCTC 13179 (Prokaryotes > Bacteria > Betaproteobacteria > Burkholderia)
Derived from the reference map by orthology, which does not show that the pathway is active here.
Class: Metabolism > Xenobiotics biodegradation and metabolism

Benzoate degradation, benzoate => catechol / methylbenzoate => methylcatechol (module M00551, complete in this genome)
(1) Benzoate => (1R,6S)-1,6-Dihydroxycyclohexa-2,4-diene-1-carboxylate. Benzoate + NADH + H+ + Oxygen <=> (1R,6S)-1,6-Dihydroxycyclohexa-2,4-diene-1-carboxylate + NAD+ (R05621, EC 1.14.12.10). Catalysed by benzoate/toluate 1,2-dioxygenase subunit alpha: benA (BBK_4642); benzoate/toluate 1,2-dioxygenase subunit beta: benB (BBK_4643); benzoate/toluate 1,2-dioxygenase reductase component: benC (BBK_4644).
(2) (1R,6S)-1,6-Dihydroxycyclohexa-2,4-diene-1-carboxylate => Catechol. (1R,6S)-1,6-Dihydroxycyclohexa-2,4-diene-1-carboxylate + NAD+ <=> Catechol + NADH + CO2 + H+ (R00813, EC 1.3.1.25). Catalysed by dihydroxycyclohexadiene carboxylate dehydrogenase: BBK_4645.
(3) New starting compound: Toluate => cis-1,2-Dihydroxy-4-methylcyclohexa-3,5-diene-1-carboxylate. Toluate + Oxygen + NADH + H+ <=> cis-1,2-Dihydroxy-4-methylcyclohexa-3,5-diene-1-carboxylate + NAD+ (R05290, EC 1.14.12.-). Catalysed by benzoate/toluate 1,2-dioxygenase subunit alpha: benA; benzoate/toluate 1,2-dioxygenase subunit beta: benB; benzoate/toluate 1,2-dioxygenase reductase component: benC.
(4) cis-1,2-Dihydroxy-4-methylcyclohexa-3,5-diene-1-carboxylate => 4-Methylcatechol. cis-1,2-Dihydroxy-4-methylcyclohexa-3,5-diene-1-carboxylate + NAD+ <=> 4-Methylcatechol + CO2 + NADH + H+ (R05292, EC 1.3.1.67). Catalysed by dihydroxycyclohexadiene carboxylate dehydrogenase: BBK_4645.
(5) New starting compound: o-Toluate => 1,2-Dihydroxy-6-methylcyclohexa-3,5-dienecarboxylate. o-Toluate + Oxygen + NADH + H+ <=> 1,2-Dihydroxy-6-methylcyclohexa-3,5-dienecarboxylate + NAD+ (R05428, EC 1.14.12.-). Catalysed by benzoate/toluate 1,2-dioxygenase subunit alpha: benA; benzoate/toluate 1,2-dioxygenase subunit beta: benB; benzoate/toluate 1,2-dioxygenase reductase component: benC.
(6) 1,2-Dihydroxy-6-methylcyclohexa-3,5-dienecarboxylate => 2,3-Dihydroxytoluene. 1,2-Dihydroxy-6-methylcyclohexa-3,5-dienecarboxylate + NAD+ <=> 2,3-Dihydroxytoluene + NADH + CO2 + H+ (R05314, EC 1.3.1.68). Catalysed by dihydroxycyclohexadiene carboxylate dehydrogenase: BBK_4645.
(7) New starting compound: m-Methylbenzoate => 1,6-Dihydroxy-5-methylcyclohexa-2,4-dienecarboxylate. m-Methylbenzoate + NADH + Oxygen + H+ <=> 1,6-Dihydroxy-5-methylcyclohexa-2,4-dienecarboxylate + NAD+ (R05665, EC 1.14.12.-). Catalysed by benzoate/toluate 1,2-dioxygenase subunit alpha: benA; benzoate/toluate 1,2-dioxygenase subunit beta: benB; benzoate/toluate 1,2-dioxygenase reductase component: benC.
(8) 1,6-Dihydroxy-5-methylcyclohexa-2,4-dienecarboxylate => 2,3-Dihydroxytoluene. 1,6-Dihydroxy-5-methylcyclohexa-2,4-dienecarboxylate + NAD+ <=> 2,3-Dihydroxytoluene + CO2 + NADH + H+ (R05309, EC 1.3.1.-). Catalysed by dihydroxycyclohexadiene carboxylate dehydrogenase: BBK_4645.

Further reactions
* p-Tolualdehyde => Toluate. p-Tolualdehyde + NADP+ + H2O <=> Toluate + NADPH + H+ (R05289, EC 1.2.1.28). Catalysed by benzaldehyde dehydrogenase (NAD): BBK_663.
* 2-Methylbenzaldehyde => o-Toluate. 2-Methylbenzaldehyde + NADP+ + H2O <=> o-Toluate + NADPH + H+ (R05663, EC 1.2.1.28). Catalysed by benzaldehyde dehydrogenase (NAD): BBK_663.
* 3-Methylbenzaldehyde => m-Methylbenzoate. 3-Methylbenzaldehyde + NADP+ + H2O <=> m-Methylbenzoate + NADPH + H+ (R05664, EC 1.2.1.28). Catalysed by benzaldehyde dehydrogenase (NAD): BBK_663.
* 4-Hydroxy-2-oxopentanoate => Pyruvate + Acetaldehyde. Acetaldehyde + Pyruvate <=> 4-Hydroxy-2-oxopentanoate (R00750, EC 4.1.3.39). Catalysed by 4-hydroxy 2-oxovalerate aldolase: dmpG (BBK_4537).
* Acetaldehyde <=> Acetyl-CoA. Acetaldehyde + CoA + NAD+ <=> Acetyl-CoA + NADH + H+ (R00228, EC 1.2.1.10). Catalysed by acetaldehyde dehydrogenase: BBK_4538.
* 2-Hydroxy-5-methyl-cis,cis-muconate <=> 2-Oxo-5-methyl-cis-muconate (R05389, EC 5.3.2.6). Catalysed by 4-oxalocrotonate tautomerase: BBK_4519.
* Toluate => cis-1,2-Dihydroxy-4-methylcyclohexa-3,5-diene-1-carboxylate. Toluate + Oxygen + NADPH + H+ <=> cis-1,2-Dihydroxy-4-methylcyclohexa-3,5-diene-1-carboxylate + NADP+ (R05291, EC 1.14.12.-). Catalysed by benzoate/toluate 1,2-dioxygenase subunit alpha: benA; benzoate/toluate 1,2-dioxygenase subunit beta: benB; benzoate/toluate 1,2-dioxygenase reductase component: benC.
* cis-1,2-Dihydroxy-4-methylcyclohexa-3,5-diene-1-carboxylate => 4-Methylcatechol. cis-1,2-Dihydroxy-4-methylcyclohexa-3,5-diene-1-carboxylate + NADP+ <=> 4-Methylcatechol + CO2 + NADPH + H+ (R05293, EC 1.3.1.67). Catalysed by dihydroxycyclohexadiene carboxylate dehydrogenase: BBK_4645.

Compounds on the reference map, across all species
Pyruvate; Acetyl-CoA; Acetaldehyde; Propanoyl-CoA; Propanal; 2-Hydroxy-2,4-pentadienoate; Toluate; 2,3-Dihydroxytoluene; 4-Hydroxy-2-oxopentanoate; 2-Hydroxy-6-keto-2,4-heptadienoate; p-Cymene; p-Cumic alcohol; 4-Isopropylbenzaldehyde; p-Cumate; cis-2,3-Dihydroxy-2,3-dihydro-p-cumate; 2,3-Dihydroxy-p-cumate; 2-Hydroxy-3-carboxy-6-oxo-7-methylocta-2,4-dienoate; 2-Hydroxy-6-oxo-7-methylocta-2,4-dienoate; 1,6-Dihydroxy-5-methylcyclohexa-2,4-dienecarboxylate; cis-1,2-Dihydroxy-4-methylcyclohexa-3,5-diene-1-carboxylate; 4-Methylcatechol; 1,2-Dihydroxy-6-methylcyclohexa-3,5-dienecarboxylate; p-Xylene; 4-Methylbenzyl alcohol; p-Tolualdehyde; 2-Hydroxy-5-methyl-cis,cis-muconic semialdehyde; 4-Hydroxy-2-oxohexanoic acid; m-Xylene; 3-Methylbenzaldehyde; m-Methylbenzoate; o-Xylene; 2-Methylbenzyl alcohol; 2-Methylbenzaldehyde; o-Toluate; 3-Methylbenzyl alcohol; 2-Hydroxy-5-methyl-cis,cis-muconate; 2-Oxo-5-methyl-cis-muconate; 2-Hydroxy-cis-hex-2,4-dienoate

Modules complete in this genome
* Benzoate degradation, benzoate => catechol / methylbenzoate => methylcatechol (M00551)

Related pathways
* Glycolysis / Gluconeogenesis; Citrate cycle (TCA cycle); Toluene degradation; Propanoate metabolism
